Terpenoid backbone biosynthesis in an organism or community that the file does not name
Subsystem of Unconfirmed_Organism:_Genus_species_SEED_model (diCenzo-GC/M14_genome_analyses), a genome-scale metabolic model of an organism or community that the file does not name. It holds 15 reactions and 20 genes.
The model file names no subsystems; reactions are grouped by the subsystem or pathway that their identifiers have in BiGG, VMH, KEGG or MetaCyc, so a group may be only a fragment of its pathway.

1. dimethyallyl diphosphate:NADP+ oxidoreductase, EC 1.17.1.2
   NADPH + H+ + 1-Hydroxy-2-methyl-2-butenyl 4-diphosphate -> H2O + NADP + DMAPP  (cytosol_0)
   Genes: CDS_3713 or BLJAPNOD_03784

2. Dimethylallyl-diphosphate:isopentenyl-diphosphate, EC 2.5.1.1
   Isopentenyldiphosphate + DMAPP -> PPi + H+ + Geranyldiphosphate  (cytosol_0)
   Genes: unknown genes and BLJAPNOD_00710 and unknown gene

3. Geranyl-diphosphate:isopentenyl-diphosphate geranyltrans-transferase, EC 2.5.1.10
   Isopentenyldiphosphate + Geranyldiphosphate -> PPi + H+ + Farnesyldiphosphate  (cytosol_0)
   Genes: (BLJAPNOD_00710 and unknown genes or BLJAPNOD_00710

4. trans trans Farnesyl diphosphate isopentenyl diphosphate farnesyltranstransferase, EC 2.5.1.29
   Isopentenyldiphosphate + Farnesyldiphosphate -> PPi + H+ + Geranylgeranyl diphosphate  (cytosol_0)
   Genes: BLJAPNOD_03014

5. Undecaprenyl diphosphate synthase, EC 2.5.1.31
   8 Isopentenyldiphosphate + Farnesyldiphosphate <-> 8 PPi + 8 H+ + Bactoprenyl diphosphate  (cytosol_0)
   Genes: BLJAPNOD_03055

6. 2E 6E farnesyl diphosphate isopentenyl diphosphate farnesyltranstransferase adding 3 isopentenyl units, EC 2.5.1.83
   3 Isopentenyldiphosphate + Farnesyldiphosphate -> 3 PPi + 3 H+ + all-trans-Hexaprenyl diphosphate  (cytosol_0)
   Genes: unknown gene

7. 1-Deoxy-D-xylulose-5-phosphate isomeroreductase, EC 1.1.1.267
   NADP + 2-C-methyl-D-erythritol4-phosphate <-> NADPH + H+ + 1-deoxy-D-xylulose5-phosphate  (cytosol_0)
   Genes: BLJAPNOD_00971 or CDS_953

8. 1-hydroxy-2-methyl-2-(E)-butenyl 4-diphosphate reductase (dmpp), EC 1.17.1.2
   NADH + H+ + 1-Hydroxy-2-methyl-2-butenyl 4-diphosphate -> H2O + NAD + DMAPP  (cytosol_0)
   Genes: CDS_3713 or BLJAPNOD_03784

9. ATP R 5 diphosphomevalonate carboxy lyase adding ATP isopentenyl diphosphate forming, EC 4.1.1.33
   ATP + 5-diphosphomevalonate -> ADP + Phosphate + CO2 + Isopentenyldiphosphate  (cytosol_0)
   Genes: CDS_621

10. ATP:(R)-mevalonate 5-phosphotransferase, EC 2.7.1.36
   ATP + Mevalonic acid <-> ADP + H+ + 5-phosphomevalonate  (cytosol_0)
   Genes: BLJAPNOD_00513 or CDS_968 or BLJAPNOD_00137 or CDS_132

11. isopentenyl diphosphate NAD plus oxidoreductase, EC 1.17.1.2
   NADH + H+ + 1-Hydroxy-2-methyl-2-butenyl 4-diphosphate -> H2O + NAD + Isopentenyldiphosphate  (cytosol_0)
   Genes: BLJAPNOD_03784 or CDS_3713

12. CTP: 2-C-Methyl-D-erythritol 4-phosphate cytidylyltransferase, EC 2.7.7.60
   CTP + 2-C-methyl-D-erythritol4-phosphate <-> PPi + 4--cytidine5-diphospho-2-C-methyl-D-erythritol  (cytosol_0)
   Genes: BLJAPNOD_03103

13. ATP 4 Cytidine 5 diphospho 2 C methyl D erythritol 2 phosphotransferase, EC 2.7.1.148
   ATP + 4--cytidine5-diphospho-2-C-methyl-D-erythritol <-> ADP + H+ + 2-phospho-4--cytidine5-diphospho-2-C-methyl-D-erythritol  (cytosol_0)
   Genes: CDS_3790 or BLJAPNOD_03862

14. 2 Phospho 4 cytidine 5 diphospho 2 C methyl D erythritol CMP lyase cyclizing, EC 4.6.1.12
   2-phospho-4--cytidine5-diphospho-2-C-methyl-D-erythritol <-> CMP + 2-C-methyl-D-erythritol2-4-cyclodiphosphate  (cytosol_0)
   Genes: BLJAPNOD_03103 or (BLJAPNOD_05739 or BLJAPNOD_06508 or BLJAPNOD_04593 or BLJAPNOD_01189 or BLJAPNOD_04960)

15. isopentenyl-diphosphate:NAD(P)+ oxidoreductase, EC 1.17.1.2
   NADPH + H+ + 1-Hydroxy-2-methyl-2-butenyl 4-diphosphate -> H2O + NADP + Isopentenyldiphosphate  (cytosol_0)
   Genes: BLJAPNOD_03784 or CDS_3713